halo_metacycmodel_50 (Halo-GEM): TCA cycle I (prokaryotic)
Organism: an organism that the file does not name
8 reactions and 15 genes.

reaction | equation | compartment | EC | gene rule | PMID
fumarase;fumarate hydratase;fumarase C;fumarase A;fumarase B | (S)-malate <-> fumarate + H2O | system | 4.2.1.2 | g3660 or g3905 | -
succinyl-CoA synthetase (ADP-forming);succinate-CoA ligase;Succinyl-CoA ligase;succinyl-CoA ligase | ATP + CoA + succinate <-> ADP + phosphate + succinyl-CoA | system | 6.2.1.5 | g3034 or g3035 | -
malate dehydrogenase;malate dehydrogenase (NAD-linked);malate dehydrogenase (NAD) | (S)-malate + NAD+ <-> NADH + oxaloacetate + H+ | system | 1.1.1.37 | g0610 | -
citrate synthase | acetyl-CoA + oxaloacetate + H2O -> citrate + CoA + H+ | system | 2.3.3.16, 2.3.3.1 | g3026 | -
citrate hydro-lyase;citrate dehydratase;citrate hydro-lyase (cis-aconitate-forming);aconitase;aconitate hydratase;Cytoplasmic aconitate hydratase | citrate <-> cis-aconitate + H2O | system | - | g1296 or g1297 or g3230 or g3688 or g3689 | -
D-threo-isocitrate hydro-lyase (cis-aconitate-forming);aconitate hydratase;aconitase | cis-aconitate + H2O <-> D-threo-isocitrate | system | - | g1297 or g3689 | -
isocitrate dehydrogenase;NADP-dependent isocitrate dehydrogenase;NADP+-dependent isocitrate dehydrogenase | NADP+ + D-threo-isocitrate <-> 2-oxoglutarate + CO2 + NADPH | system | 1.1.1.42 | g3080 | -
2-ketoglutarate dehydrogenase;dihydrolipoamide dehydrogenase;2-oxoglutarate dehydrogenase | 2-oxoglutarate + CoA + NAD+ -> CO2 + NADH + succinyl-CoA | system | - | g3031 or g3032 or g3033 | -